MetaCyc:NAD salvage pathway V (PNC V cycle) in an organism or community that the file does not name
Subsystem of Model Exported from COBRA Toolbox (emilpaulitz/PCM), a genome-scale metabolic model of an organism or community that the file does not name. It holds 4 reactions.

1. deamido-NAD+:L-glutamine amido-ligase (AMP-forming) (R00257), EC 6.3.5.1
   H2O, water + Adenosine 5-triphosphate + Glutamine + Deamino-NAD+ + 0.447296 prot_standard → Adenosine 5-monophosphate + Diphosphate, Pyrophosphate + Glutamate + H+, proton + NAD+  (chloroplast)
   Note: Evidence and GPR from Uniprot or BRENDA

2. nicotinamide amidohydrolase (R01268), EC 3.5.1.19
   H2O, water + H+, proton + Nicotinamide + 0.447296 prot_standard → Nicotinate + Ammonia  (chloroplast)
   Note: Evidence and GPR from Uniprot or BRENDA

3. 5-phospho-alpha-D-ribose 1-diphosphate:nicotinate ligase (ADP, diphosphate-forming) (R01724), EC 6.3.4.21
   H2O, water + Adenosine 5-triphosphate + Nicotinate + 5-Phosphoribosyl 1-pyrophosphate + 0.447296 prot_standard → Adenosine 5-diphosphate + Orthophosphate + Diphosphate, Pyrophosphate + H+, proton + Nicotinic acid ribonucleotide  (chloroplast)
   Note: Evidence and GPR from Uniprot or BRENDA

4. ATP:nicotinamide-nucleotide adenylyltransferase (R03005), EC 2.7.7.1, 2.7.7.18
   Adenosine 5-triphosphate + H+, proton + Nicotinic acid ribonucleotide + 0.447296 prot_standard → Diphosphate, Pyrophosphate + Deamino-NAD+  (chloroplast)
   Note: Evidence and GPR from Uniprot or BRENDA